# Cardiolipin Biosynthesis CL(22:5(4Z,7Z,10Z,13Z,16Z)/18:0/22:6(4Z,7Z,10Z,13Z,16Z,19Z)/22:6(4Z,7Z,10Z,13Z,16Z,19Z)) (SMP0080087, PW081103)

Organism: Bos taurus
Category: Metabolic

## Summary
Cardiolipin (CL) is an important component of the inner mitochondrial membrane where it constitutes about 20% of the total lipid composition. It is essential for the optimal function of numerous enzymes that are involved in mitochondrial energy metabolism. (Wikipedia) Cardiolipin biosynthesis occurs mainly in the mitochondria, but there also exists an alternative synthesis route for CDP-diacylglycerol that takes place in the endoplasmic reticulum. This second route may supplement this pathway. All membrane-localized enzymes are coloured dark green in the image. First, dihydroxyacetone phosphate (or glycerone phosphate) from glycolysis is used by the cytosolic enzyme glycerol-3-phosphate dehydrogenase [NAD(+)] to synthesize sn-glycerol 3-phosphate. Second, the mitochondrial outer membrane enzyme glycerol-3-phosphate acyltransferase esterifies an acyl-group to the sn-1 position of sn-glycerol 3-phosphate to form 1-acyl-sn-glycerol 3-phosphate (lysophosphatidic acid or LPA). Third, the enzyme 1-acyl-sn-glycerol-3-phosphate acyltransferase converts LPA into phosphatidic acid (PA or 1,2-diacyl-sn-glycerol 3-phosphate) by esterifying an acyl-group to the sn-2 position of the glycerol backbone. PA is then transferred to the inner mitochondrial membrane to continue cardiolipin synthesis. Fourth, magnesium-dependent phosphatidate cytidylyltransferase catalyzes the conversion of PA into CDP-diacylglycerol. Fifth, CDP-diacylglycerol--glycerol-3-phosphate 3-phosphatidyltransferase synthesizes phosphatidylglycerophosphate (PGP). Sixth, phosphatidylglycerophosphatase and protein-tyrosine phosphatase dephosphorylates PGP to form phosphatidylglycerol (PG). Last, cardiolipin synthase catalyzes the synthesis of cardiolipin by transferring a phosphatidyl group from a second CDP-diacylglycerol to PG. It requires a divalent metal cation cofactor.

## Proteins
Glycerol-3-phosphate dehydrogenase [NAD(+)], cytoplasmic (GPD1, Q5EA88); Phosphatidate cytidylyltransferase 2 (CDS2, A0JNC1); Dihydroxyacetone phosphate acyltransferase (GNPAT, A4IF87); CDP-diacylglycerol--glycerol-3-phosphate 3-phosphatidyltransferase, mitochondrial (PGS1, Q2KJ28); CRLS1 protein (CRLS1, A5PJS7); Protein tyrosine phosphatase, mitochondrial 1 (PTPMT1, Q2NKZ7); 1-acyl-sn-glycerol-3-phosphate acyltransferase delta (AGPAT4, Q5E9R2)

## Metabolites
CDP-DG(22:5(4Z,7Z,10Z,13Z,16Z)/18:0); CDP-DG(22:6(4Z,7Z,10Z,13Z,16Z,19Z)/22:6(4Z,7Z,10Z,13Z,16Z,19Z)); CL(22:5(4Z,7Z,10Z,13Z,16Z)/18:0/22:6(4Z,7Z,10Z,13Z,16Z,19Z)/22:6(4Z,7Z,10Z,13Z,16Z,19Z)); Coenzyme A; Cytidine monophosphate; Cytidine triphosphate; Dihydroxyacetone phosphate; Glycerol 3-phosphate; Hydrogen Ion; LPA(22:5(4Z,7Z,10Z,13Z,16Z)/0:0); NAD; NADH; Osbondoyl-CoA; PA(22:5(4Z,7Z,10Z,13Z,16Z)/18:0); PG(22:5(4Z,7Z,10Z,13Z,16Z)/18:0); PGP(22:5(4Z,7Z,10Z,13Z,16Z)/18:0); Phosphate; Pyrophosphate; Stearoyl-CoA; Water

## Steps
1. NADH + Dihydroxyacetone phosphate + Hydrogen Ion => NAD + Glycerol 3-phosphate; catalysed by Glycerol-3-phosphate dehydrogenase [NAD(+)], cytoplasmic (GPD1)
2. Osbondoyl-CoA + Glycerol 3-phosphate => Coenzyme A + LPA(22:5(4Z,7Z,10Z,13Z,16Z)/0:0); catalysed by Dihydroxyacetone phosphate acyltransferase (GNPAT)
3. Stearoyl-CoA + LPA(22:5(4Z,7Z,10Z,13Z,16Z)/0:0) => Coenzyme A + PA(22:5(4Z,7Z,10Z,13Z,16Z)/18:0); catalysed by 1-acyl-sn-glycerol-3-phosphate acyltransferase delta (AGPAT4)
4. Transport: PA(22:5(4Z,7Z,10Z,13Z,16Z)/18:0) [Mitochondrial Outer Membrane] => PA(22:5(4Z,7Z,10Z,13Z,16Z)/18:0) [Mitochondrial Inner Membrane]
5. Cytidine triphosphate + PA(22:5(4Z,7Z,10Z,13Z,16Z)/18:0) => CDP-DG(22:5(4Z,7Z,10Z,13Z,16Z)/18:0) + Pyrophosphate; catalysed by Phosphatidate cytidylyltransferase 2 (CDS2); EC 2.7.7.41
6. CDP-DG(22:5(4Z,7Z,10Z,13Z,16Z)/18:0) + Glycerol 3-phosphate => Cytidine monophosphate + PGP(22:5(4Z,7Z,10Z,13Z,16Z)/18:0); catalysed by CDP-diacylglycerol--glycerol-3-phosphate 3-phosphatidyltransferase, mitochondrial (PGS1); EC 2.7.8.5
7. PGP(22:5(4Z,7Z,10Z,13Z,16Z)/18:0) + Water => PG(22:5(4Z,7Z,10Z,13Z,16Z)/18:0) + Phosphate; catalysed by Protein tyrosine phosphatase, mitochondrial 1 (PTPMT1)
8. PG(22:5(4Z,7Z,10Z,13Z,16Z)/18:0) + CDP-DG(22:6(4Z,7Z,10Z,13Z,16Z,19Z)/22:6(4Z,7Z,10Z,13Z,16Z,19Z)) => CL(22:5(4Z,7Z,10Z,13Z,16Z)/18:0/22:6(4Z,7Z,10Z,13Z,16Z,19Z)/22:6(4Z,7Z,10Z,13Z,16Z,19Z)) + Cytidine monophosphate; catalysed by CRLS1 protein (CRLS1)

## Linked pathways
Glycolysis via Dihydroxyacetone phosphate